folate transformations II in an organism or community that the file does not name
Subsystem of output_orthofinder_from_LF82 (PaulineGHG/aucomana), a genome-scale metabolic model of an organism or community that the file does not name. It holds 5 reactions and 6 genes.

1. Methionine synthase
   L-homocysteine + a 5-methyltetrahydrofolate -> L-methionine + a tetrahydrofolate  (cytosol)
   Genes: UTI89_C4577

2. glycine cleavage system H protein
   glycine + a tetrahydrofolate + NAD+ <-> a 5,10-methylenetetrahydrofolate + ammonium + CO2 + NADH  (cytosol)
   Genes: UTI89_C3289

3. Serine hydroxymethyltransferase
   L-serine + a tetrahydrofolate <-> a 5,10-methylenetetrahydrofolate + glycine + H2O  (cytosol)
   Genes: UTI89_C2870

4. Thymidylate synthase
   a 5,10-methylenetetrahydrofolate + dUMP -> dTMP + a 7,8-dihydrofolate  (cytosol)
   Genes: UTI89_C3229

5. Uncharacterized oxidoreductase ydgB
   a 7,8-dihydrofolate + NADPH + H+ -> a tetrahydrofolate + NADP+  (cytosol)
   Genes: (UTI89_C0054) or (UTI89_C1794)

Genes: UTI89_C0054, UTI89_C1794, UTI89_C3289, UTI89_C2870, UTI89_C4577, UTI89_C3229